AGORA 1.03 Bacillus vallismortis DV1-F-3: Propanoate metabolism
Organism: Bacillus vallismortis DV1-F-3
14 reactions and 31 genes.

1. 2-Hydroxybutyrate:NAD+ Oxidoreductase, EC 1.1.1.27
   2-Hydroxybutyrate + NAD+ <-> 2-Oxobutanoate + H+ + NADH  (cytosol)
   Genes: g.23549.CDS.4010

2. Acetoacetyl Coenzyme A:Acetate Coa-Transferase, EC 6.2.1.16
   acetoacetate + ATP + CoA -> Acetoacetyl-CoA + AMP + Diphosphate  (cytosol)
   Genes: (g.23549.CDS.1617 or g.23549.CDS.3522 or g.23549.CDS.2938 or g.23549.CDS.3446 or g.23549.CDS.1796 or g.23549.CDS.2820 or g.23549.CDS.2887 or g.23549.CDS.2962 or g.23549.CDS.3193 or g.23549.CDS.3874 or g.23549.CDS.1136 or g.23549.CDS.3421 or g.23549.CDS.3662 or g.23549.CDS.3046 or g.23549.CDS.3398 or g.23549.CDS.3307 or g.23549.CDS.1901 or g.23549.CDS.3137 or g.23549.CDS.1253) and g.23549.CDS.3421

3. methylmalonyl-CoA epimerase, EC 5.1.99.1
   (R)-methylmalonyl-CoA(5-) <-> (S)-methylmalonyl-CoA(5-)  (cytosol)
   Genes: g.23549.CDS.753

4. (S)-Methylmalonyl-CoA hydrolase
   H2O + (S)-methylmalonyl-CoA(5-) -> Methylmalonate + CoA + H+  (cytosol)
   Genes: g.23549.CDS.3429

5. S 2 Methyl 3 oxopropanoyl CoA pyruvate carboxyltransferase
   (S)-methylmalonyl-CoA(5-) + pyruvate <-> Oxaloacetate + Propanoyl-CoA  (cytosol)
   Genes: g.23549.CDS.273

6. Malonyl CoA pyruvate carboxytransferase
   Malonyl-CoA + pyruvate <-> Acetyl-CoA + Oxaloacetate  (cytosol)
   Genes: g.23549.CDS.273

7. 2-Methylcitrate Synthase, EC 2.3.3.5
   H2O + Oxaloacetate + Propanoyl-CoA -> 2-methylcitrate(3-) + CoA + H+  (cytosol)
   Genes: g.23549.CDS.223

8. 2-methylcitrate dehydratase, EC 4.2.1.79
   2-methylcitrate(3-) -> (Z)-but-2-ene-1,2,3-tricarboxylate + H2O  (cytosol)
   Genes: g.23549.CDS.62

9. 2-Methylisocitrate Dehydratase, EC 4.2.1.99
   (Z)-but-2-ene-1,2,3-tricarboxylate + H2O <-> (2S,3R)-3-hydroxybutane-1,2,3-tricarboxylate  (cytosol)
   Genes: g.23549.CDS.1143

10. methylisocitrate lyase, EC 4.1.3.30
   (2S,3R)-3-hydroxybutane-1,2,3-tricarboxylate <-> pyruvate + Succinate  (cytosol)
   Genes: g.23549.CDS.152

11. Phosphate acetyltransferase, EC 2.3.1.222, 2.3.1.8
   phosphate + Propanoyl-CoA -> CoA + Propanoyl phosphate  (cytosol)
   Genes: g.23549.CDS.1860

12. Propionate kinase, EC 2.7.2.15
   ADP + Propanoyl phosphate <-> ATP + propionate  (cytosol)
   Genes: g.23549.CDS.2384

13. Acetate Coenzyme A Ligase (ADP-Forming), EC 6.2.1.13
   ATP + CoA + propionate -> ADP + phosphate + Propanoyl-CoA  (cytosol)
   Genes: unknown gene and g.23549.CDS.2739

14. 3-Oxopropanoate:NADP+ oxidoreductase (decarboxylating, CoA-acetylating)
   CoA + 3-oxopropanoate + NADP+ <-> H+ + Malonyl-CoA + NADPH  (cytosol)
   Genes: g.23549.CDS.323

Genes: g.23549.CDS.4010, g.23549.CDS.1617, g.23549.CDS.3522, g.23549.CDS.2938, g.23549.CDS.3446, g.23549.CDS.1796, g.23549.CDS.2820, g.23549.CDS.2887, g.23549.CDS.2962, g.23549.CDS.3193, g.23549.CDS.3874, g.23549.CDS.1136, g.23549.CDS.3421, g.23549.CDS.3662, g.23549.CDS.3046, g.23549.CDS.3398, g.23549.CDS.3307, g.23549.CDS.1901, g.23549.CDS.3137, g.23549.CDS.1253, g.23549.CDS.2739, g.23549.CDS.273, g.23549.CDS.62, g.23549.CDS.152, g.23549.CDS.223, g.23549.CDS.1143, g.23549.CDS.3429, g.23549.CDS.753, g.23549.CDS.323, g.23549.CDS.2384, g.23549.CDS.1860